NT5076 (franciscozorrilla/melanie_screen_GEMs): Valine, leucine, and isoleucine metabolism
Organism: an organism or community that the file does not name
15 reactions and 12 genes.
The model file names no subsystems; reactions are grouped by the subsystem or pathway that their identifiers have in BiGG, VMH, KEGG or MetaCyc, so a group may be only a fragment of its pathway.

- H+ + 2 Pyruvate → (S)-2-Acetolactate + CO2 in the cytosol. Acetolactate synthase (EC 2.2.1.6), encoded by NZ_AAXA02000009_1_22 or NZ_AAXA02000009_1_54 or NZ_AAXA02000015_1_17 or (NZ_AAXA02000009_1_22 and NZ_AAXA02000009_1_54) or (NZ_AAXA02000009_1_54 and NZ_AAXA02000010_1_66) or (NZ_AAXA02000009_1_54 and NZ_AAXA02000015_1_17).
- (R)-2,3-Dihydroxy-3-methylbutanoate + NADP+ ⇌ (S)-2-Acetolactate + H+ + NADPH in the cytosol. Ketol-acid reductoisomerase (2,3-dihydroxy-3-methylbutanoate) (EC 1.1.1.86), encoded by NZ_AAXA02000009_1_21.
- (R)-2,3-Dihydroxy-3-methylbutanoate → 3-Methyl-2-oxobutanoate + H2O in the cytosol. Dihydroxy-acid dehydratase (2,3-dihydroxy-3-methylbutanoate) (EC 4.2.1.9), encoded by NZ_AAXA02000009_1_55.
- 3-Methyl-2-oxobutanoate + Acetyl-CoA + H2O → 3-Carboxy-3-hydroxy-4-methylpentanoate + CoA + H+ in the cytosol. 2-isopropylmalate synthase (EC 2.3.3.13), encoded by NZ_AAXA02000013_1_214.
- 2-Isopropylmaleate + H2O ⇌ 3-Carboxy-3-hydroxy-4-methylpentanoate in the cytosol. 2-isopropylmalate hydratase (EC 4.2.1.33), encoded by NZ_AAXA02000015_1_176 and NZ_AAXA02000015_1_177.
- 2-Oxoglutarate + L-Valine ⇌ 3-Methyl-2-oxobutanoate + L-Glutamate in the cytosol. Valine transaminase (EC 2.6.1.6), encoded by NZ_AAXA02000010_1_65.
- 2-Oxoglutarate + L-Isoleucine ⇌ (S)-3-Methyl-2-oxopentanoate + L-Glutamate in the cytosol. Isoleucine transaminase (EC 2.6.1.42), encoded by NZ_AAXA02000010_1_65.
- 2-Oxoglutarate + L-Leucine ⇌ 4-Methyl-2-oxopentanoate + L-Glutamate in the cytosol. Leucine transaminase (EC 2.6.1.67), encoded by NZ_AAXA02000010_1_65.
- 3-Carboxy-2-hydroxy-4-methylpentanoate + NAD+ → 3-Carboxy-4-methyl-2-oxopentanoate + H+ + NADH in the cytosol. 3-isopropylmalate dehydrogenase (EC 1.1.1.85), encoded by NZ_AAXA02000009_1_56.
- 3-Carboxy-4-methyl-2-oxopentanoate + H+ → 4-Methyl-2-oxopentanoate + CO2 in the cytosol. 2-Oxo-4-methyl-3-carboxypentanoate decarboxylation (EC 1.1.1.85), encoded by NZ_AAXA02000009_1_56 (can also be spontaneous).
- 3-Carboxy-2-hydroxy-4-methylpentanoate ⇌ 2-Isopropylmaleate + H2O in the cytosol. 3-isopropylmalate dehydratase (EC 4.2.1.33), encoded by NZ_AAXA02000015_1_176 and NZ_AAXA02000015_1_177.
- L-Threonine → 2-Oxobutanoate + Ammonium in the cytosol. L-threonine deaminase (EC 4.3.1.19), encoded by NZ_AAXA02000013_1_58.
- 2-Oxobutanoate + H+ + Pyruvate → (S)-2-Aceto-2-hydroxybutanoate + CO2 in the cytosol. 2-aceto-2-hydroxybutanoate synthase (EC 2.2.1.6), encoded by NZ_AAXA02000009_1_22 or NZ_AAXA02000015_1_17 or (NZ_AAXA02000009_1_22 and NZ_AAXA02000009_1_54) or (NZ_AAXA02000009_1_54 and NZ_AAXA02000010_1_66) or (NZ_AAXA02000009_1_54 and NZ_AAXA02000015_1_17).
- (S)-2-Aceto-2-hydroxybutanoate + H+ + NADPH ⇌ (R)-2,3-Dihydroxy-3-methylpentanoate + NADP+ in the cytosol. Ketol-acid reductoisomerase (2-Acetolactate) (EC 1.1.1.86), encoded by NZ_AAXA02000009_1_21.
- (R)-2,3-Dihydroxy-3-methylpentanoate → (S)-3-Methyl-2-oxopentanoate + H2O in the cytosol. Dihydroxy-acid dehydratase (2,3-dihydroxy-3-methylpentanoate) (EC 4.2.1.9), encoded by NZ_AAXA02000009_1_55.

Genes: NZ_AAXA02000009_1_22, NZ_AAXA02000015_1_17, NZ_AAXA02000009_1_54, NZ_AAXA02000010_1_66, NZ_AAXA02000009_1_55, NZ_AAXA02000010_1_65, NZ_AAXA02000009_1_56, NZ_AAXA02000015_1_176, NZ_AAXA02000015_1_177, NZ_AAXA02000013_1_214, NZ_AAXA02000009_1_21, NZ_AAXA02000013_1_58